One subsystem of iMF721_SMBL3FBC2 (mdziurzynski/tac125-metabolic-model), a genome-scale metabolic model of an organism or community that the file does not name: 15 reactions and 13 genes.
The model file names no subsystems; reactions are grouped by the subsystem or pathway that their identifiers have in BiGG, VMH, KEGG or MetaCyc, so a group may be only a fragment of its pathway.

1. L-Histidinol-phosphate phosphohydrolase, EC 3.1.3.15
   H2O + L-histidinol-phosphate → Phosphate + H+ + L-Histidinol  (cytosol)
   Genes: PSHA_RS17195

2. L-Histidinol:NAD+ oxidoreductase, EC 1.1.1.23
   NAD + L-Histidinol ⇌ NADH + H+ + L-Histidinal  (cytosol)
   Genes: PSHA_RS17205

3. L-Histidinal:NAD+ oxidoreductase, EC 1.1.1.23
   H2O + NAD + L-Histidinal ⇌ NADH + 2 H+ + L-Histidine  (cytosol)
   Genes: PSHA_RS17205

4. L-Histidine ammonia-lyase, EC 4.3.1.3
   L-Histidine ⇌ NH3 + Urocanate  (cytosol)
   Genes: PSHA_RS13475

5. 4,5-Dihydro-4-oxo-5-imidazolepropanoate hydro-lyase, EC 4.2.1.49
   4-Imidazolone-5-propanoate ⇌ H2O + Urocanate  (cytosol)
   Genes: PSHA_RS13470

6. Imidazole acetaldehyde:NAD+ oxidoreductase, EC 1.2.1.3
   H2O + NAD + Imidazole acetaldehyde ⇌ NADH + 2 H+ + 4-Imidazoleacetate  (cytosol)
   Genes: PSHA_RS15910

7. Phosphoribosyl-ATP pyrophosphohydrolase, EC 3.6.1.31
   H2O + Phosphoribosyl-ATP → PPi + Phosphoribosyl-AMP  (cytosol)
   Genes: PSHA_RS17160

8. 1-(5-phospho-D-ribosyl)-AMP 1,6-hydrolase, EC 3.5.4.19
   H2O + Phosphoribosyl-AMP ⇌ phosphoribosylformiminoaicar-phosphate  (cytosol)
   Genes: PSHA_RS17160

9. N-(5'-Phospho-D-ribosylformimino)-5-amino-1-, EC 5.3.1.16
   phosphoribosylformiminoaicar-phosphate ⇌ phosphoribulosylformimino-AICAR-phosphate  (cytosol)
   Genes: PSHA_RS17185

10. Imidazole-glycerol-3-phosphate synthase, EC 2.4.2.-, 4.1.3.-, 4.3.2.10
   L-Glutamine + phosphoribulosylformimino-AICAR-phosphate → L-Glutamate + H+ + D-erythro-imidazol-glycerol-phosphate + AICAR  (cytosol)
   Genes: PSHA_RS17190 and PSHA_RS17165

11. N-Formimino-L-glutamate formiminohydrolase, EC 3.5.3.8
   H2O + N-Formimino-L-glutamate ⇌ L-Glutamate + Formamide  (cytosol)
   Genes: PSHA_RS13450

12. 5-Amino-2-oxopentanoate:2-oxoglutarate aminotransferase, EC 2.6.1.9
   2-Oxoglutarate + L-histidinol-phosphate ⇌ L-Glutamate + imidazole acetol-phosphate  (cytosol)
   Genes: PSHA_RS17200

13. D-erythro-1-(Imidazol-4-yl)glycerol 3-phosphate hydro-lyase, EC 4.2.1.19
   D-erythro-imidazol-glycerol-phosphate → H2O + imidazole acetol-phosphate  (cytosol)
   Genes: PSHA_RS17195

14. 4-imidazolone-5-propanoate amidohydrolase, EC 3.5.2.7
   H2O + 4-Imidazolone-5-propanoate → N-Formimino-L-glutamate  (cytosol)
   Genes: PSHA_RS13460

15. 1-(5-Phospho-D-ribosyl)-ATP:pyrophosphate phosphoribosyl-transferase, EC 2.4.2.17
   PPi + Phosphoribosyl-ATP ⇌ ATP + PRPP  (cytosol)
   Genes: PSHA_RS17210

Genes: PSHA_RS17195, PSHA_RS15910, PSHA_RS17205, PSHA_RS17160, PSHA_RS17185, PSHA_RS13450, PSHA_RS13460, PSHA_RS13470, PSHA_RS17200, PSHA_RS13475, PSHA_RS17210, PSHA_RS17190, PSHA_RS17165

Subsystem: Histidine metabolism